A KEGG organism pathway
Organism: Bacillus thuringiensis serovar kurstaki HD-1 (Prokaryotes > Bacteria > Bacilli > Bacillus)
Genes are placed on KEGG's reference pathway by orthology. The organism may not use every step.

## Reaction sequence 1
1) beta-D-Glucose 6-phosphate => D-Glucono-1,5-lactone 6-phosphate. beta-D-Glucose 6-phosphate + NADP+ <=> D-Glucono-1,5-lactone 6-phosphate + NADPH + H+ (R02736, EC 1.1.1.363, 1.1.1.49). Catalysed by glucose-6-phosphate 1-dehydrogenase: BTK_17900. Alternatively: beta-D-Glucose 6-phosphate + NAD+ <=> D-Glucono-1,5-lactone 6-phosphate + NADH + H+ (R10907, EC 1.1.1.363). Catalysed by glucose-6-phosphate 1-dehydrogenase: BTK_17900.
2) D-Glucono-1,5-lactone 6-phosphate => 6-Phospho-D-gluconate. D-Glucono-1,5-lactone 6-phosphate + H2O <=> 6-Phospho-D-gluconate (R02035, EC 3.1.1.31). Catalysed by 6-phosphogluconolactonase: BTK_17870.
3) 6-Phospho-D-gluconate => D-Ribulose 5-phosphate. 6-Phospho-D-gluconate + NADP+ <=> D-Ribulose 5-phosphate + CO2 + NADPH + H+ (R01528, EC 1.1.1.44). Catalysed by 6-phosphogluconate dehydrogenase: BTK_12460, BTK_17890. Alternatively: 6-Phospho-D-gluconate + NAD+ <=> D-Ribulose 5-phosphate + CO2 + NADH + H+ (R10221, EC 1.1.1.343). Catalysed by 6-phosphogluconate dehydrogenase: BTK_12460, BTK_17890.
4) D-Ribulose 5-phosphate <=> D-Xylulose 5-phosphate (R01529, EC 5.1.3.1). Catalysed by ribulose-phosphate 3-epimerase: BTK_20400.
5) From the product of step 3: D-Ribulose 5-phosphate <=> D-Ribose 5-phosphate. D-Ribose 5-phosphate <=> D-Ribulose 5-phosphate (R01056, EC 5.3.1.6). Catalysed by ribose 5-phosphate isomerase A: BTK_15825; ribose 5-phosphate isomerase B: BTK_28150.
6) D-Ribose 5-phosphate + D-Xylulose 5-phosphate <=> Sedoheptulose 7-phosphate + D-Glyceraldehyde 3-phosphate. Sedoheptulose 7-phosphate + D-Glyceraldehyde 3-phosphate <=> D-Ribose 5-phosphate + D-Xylulose 5-phosphate (R01641, EC 2.2.1.1). Catalysed by transketolase: BTK_17895, BTK_19545.
7) Sedoheptulose 7-phosphate + D-Glyceraldehyde 3-phosphate <=> D-Erythrose 4-phosphate + D-Fructose 6-phosphate (R08575, EC 2.2.1.2). Catalysed by transaldolase: BTK_03790, BTK_17885.
8) D-Erythrose 4-phosphate + D-Xylulose 5-phosphate <=> D-Fructose 6-phosphate + D-Glyceraldehyde 3-phosphate. D-Fructose 6-phosphate + D-Glyceraldehyde 3-phosphate <=> D-Erythrose 4-phosphate + D-Xylulose 5-phosphate (R01067, EC 2.2.1.1). Catalysed by transketolase: BTK_17895, BTK_19545.
9) D-Fructose 6-phosphate <=> alpha-D-Glucose 6-phosphate. alpha-D-Glucose 6-phosphate <=> D-Fructose 6-phosphate (R13199, EC 5.3.1.9). Catalysed by glucose-6-phosphate isomerase: pgi (BTK_25610).
10) alpha-D-Glucose 6-phosphate <=> beta-D-Glucose 6-phosphate (R02739, EC 5.3.1.9). Catalysed by glucose-6-phosphate isomerase: pgi.

## Reaction sequence 2 (genes listed for only part of it)
1) D-Ribulose 5-phosphate + Formaldehyde <=> D-arabino-Hex-3-ulose 6-phosphate. Reaction R05338. No gene is listed for this step.
2) D-arabino-Hex-3-ulose 6-phosphate <=> D-Fructose 6-phosphate. Reaction R05339. No gene is listed for this step.
3) D-Fructose 6-phosphate => D-Fructose 1,6-bisphosphate. ATP + D-Fructose 6-phosphate <=> ADP + D-Fructose 1,6-bisphosphate (R00756, EC 2.7.1.11). Catalysed by 6-phosphofructokinase 1: BTK_24135.
4) D-Fructose 1,6-bisphosphate <=> D-Glyceraldehyde 3-phosphate. D-Fructose 1,6-bisphosphate <=> Glycerone phosphate + D-Glyceraldehyde 3-phosphate (R01068, EC 4.1.2.13). Catalysed by fructose-bisphosphate aldolase, class II: BTK_28250.

## Further reactions
D-Ribose 5-phosphate <=> 5-Phospho-alpha-D-ribose 1-diphosphate. ATP + D-Ribose 5-phosphate <=> AMP + 5-Phospho-alpha-D-ribose 1-diphosphate (R01049, EC 2.7.6.1). Catalysed by ribose-phosphate pyrophosphokinase: BTK_00250.
2-Dehydro-3-deoxy-D-gluconate => 2-Dehydro-3-deoxy-6-phospho-D-gluconate. ATP + 2-Dehydro-3-deoxy-D-gluconate <=> ADP + 2-Dehydro-3-deoxy-6-phospho-D-gluconate (R01541, EC 2.7.1.45). Catalysed by 2-dehydro-3-deoxygluconokinase: BTK_25430.
D-Glyceraldehyde 3-phosphate => 3-Phospho-D-glycerate. D-Glyceraldehyde 3-phosphate + NADP+ + H2O <=> 3-Phospho-D-glycerate + NADPH + H+ (R01058, EC 1.2.1.9). Catalysed by glyceraldehyde-3-phosphate dehydrogenase (NADP+): BTK_04890, BTK_21295.
D-Fructose 1,6-bisphosphate => D-Fructose 6-phosphate. D-Fructose 1,6-bisphosphate + H2O <=> D-Fructose 6-phosphate + Orthophosphate (R00762, EC 3.1.3.11). Catalysed by fructose-1,6-bisphosphatase II: BTK_26340, glpX (BTK_28235).
alpha-D-Glucose 6-phosphate <=> beta-D-Fructose 6-phosphate (R02740, EC 5.3.1.9). Catalysed by glucose-6-phosphate isomerase: pgi.
D-Gluconic acid => 6-Phospho-D-gluconate. ATP + D-Gluconic acid <=> ADP + 6-Phospho-D-gluconate (R01737, EC 2.7.1.12). Catalysed by gluconokinase: BTK_12450, BTK_17875.
D-Ribose <=> D-Ribose 5-phosphate. ATP + D-Ribose <=> ADP + D-Ribose 5-phosphate (R01051, EC 2.7.1.15). Catalysed by ribokinase: BTK_03765.
alpha-D-Ribose 1-phosphate <=> D-Ribose 5-phosphate (R01057, EC 5.4.2.2, 5.4.2.7). Catalysed by phosphoglucomutase: BTK_25730; phosphopentomutase: BTK_21600.
beta-D-Glucose <=> D-Glucono-1,5-lactone. beta-D-Glucose + NAD+ <=> D-Glucono-1,5-lactone + NADH + H+ (R01520, EC 1.1.1.47). Catalysed by glucose 1-dehydrogenase: BTK_24775, BTK_29744.
beta-D-Glucose <=> D-Glucono-1,5-lactone. beta-D-Glucose + NADP+ <=> D-Glucono-1,5-lactone + NADPH + H+ (R01521, EC 1.1.1.47). Catalysed by glucose 1-dehydrogenase: BTK_24775, BTK_29744.
2-Deoxy-D-ribose 1-phosphate <=> 2-Deoxy-D-ribose 5-phosphate (R02749, EC 5.4.2.7). Catalysed by phosphopentomutase: BTK_21600.
2-Deoxy-D-ribose 5-phosphate <=> D-Glyceraldehyde 3-phosphate. 2-Deoxy-D-ribose 5-phosphate <=> D-Glyceraldehyde 3-phosphate + Acetaldehyde (R01066, EC 4.1.2.4). Catalysed by deoxyribose-phosphate aldolase: BTK_10415.
Deoxyribose <=> 2-Deoxy-D-ribose 5-phosphate. 2-Deoxy-D-ribose 5-phosphate + ADP <=> Deoxyribose + ATP (R02750, EC 2.7.1.15). Catalysed by ribokinase: BTK_03765.

## Compounds on the reference map, across all species
Pyruvate; D-Glucose; D-Fructose 6-phosphate; D-Ribose 5-phosphate; D-Glyceraldehyde 3-phosphate; 5-Phospho-alpha-D-ribose 1-diphosphate; D-Ribose; 3-Phospho-D-glycerate; D-Glucono-1,5-lactone; D-Ribulose 5-phosphate; 2-Dehydro-3-deoxy-D-gluconate; beta-D-Glucose; D-Xylulose 5-phosphate; D-Gluconic acid; D-Glycerate; D-Erythrose 4-phosphate; 6-Phospho-D-gluconate; D-Fructose 1,6-bisphosphate; D-Glyceraldehyde; alpha-D-Ribose 1-phosphate; 2-Phospho-D-glycerate; alpha-D-Glucose 6-phosphate; 2-Deoxy-D-ribose 1-phosphate; 2-Deoxy-D-ribose 5-phosphate; D-Ribose 1,5-bisphosphate; beta-D-Glucose 6-phosphate; D-Ribulose 1,5-bisphosphate; 6-Phospho-2-dehydro-D-gluconate; D-Glucono-1,5-lactone 6-phosphate; Deoxyribose; Sedoheptulose; 2-Amino-2-deoxy-D-gluconate; 2-Dehydro-3-deoxy-6-phospho-D-gluconate; Sedoheptulose 7-phosphate; D-arabino-Hex-3-ulose 6-phosphate; 2-Keto-D-gluconic acid; D-Glucosaminate-6-phosphate

The pathway described above: Pentose phosphate pathway - Bacillus thuringiensis serovar kurstaki HD-1
KEGG pathway bthi00030
Class: Metabolism > Carbohydrate metabolism

The pentose phosphate pathway is a process of glucose turnover that produces NADPH as reducing equivalents and pentoses as essential parts of nucleotides. There are two different phases in the pathway. One is irreversible oxidative phase in which glucose-6P is converted to ribulose-5P by oxidative decarboxylation, and NADPH is generated. The other is reversible non-oxidative phase in which phosphorylated sugars are interconverted to generate xylulose-5P, ribulose-5P, and ribose-5P. Phosphoribosyl pyrophosphate (PRPP) formed from ribose-5P is an activated compound used in the biosynthesis of histidine and purine/pyrimidine nucleotides. This pathway map also shows the Entner-Doudoroff pathway where 6-P-gluconate is dehydrated and then cleaved into pyruvate and glyceraldehyde-3P.

## Modules complete in this genome
Pentose phosphate pathway (Pentose phosphate cycle) (M00004)
PRPP biosynthesis, ribose-5P => PRPP (M00005)
Pentose phosphate pathway, oxidative phase, glucose-6P => ribulose-5P (M00006)
Pentose phosphate pathway, non-oxidative phase, fructose-6P => ribose-5P (M00007)

## Related pathways
Glycolysis / Gluconeogenesis; Pentose and glucuronate interconversions; Galactose metabolism; Purine metabolism; Pyrimidine metabolism; Histidine metabolism; Glyoxylate and dicarboxylate metabolism; Vitamin B6 metabolism
